Arginine and proline metabolism in an organism or community that the file does not name
Subsystem of iGD1575 (diCenzo-GC/Tn-Core), a genome-scale metabolic model of an organism or community that the file does not name. It holds 31 reactions and 34 genes.
The model file names no subsystems; reactions are grouped by the subsystem or pathway that their identifiers have in BiGG, VMH, KEGG or MetaCyc, so a group may be only a fragment of its pathway.

1. L-Arginine carboxy-lyase, EC 4.1.1.19
   H+ + L-Arginine -> CO2 + Agmatine  (cytosol)
   Genes: sma0682 or smc02983

2. Agmatine amidinohydrolase, EC 3.5.3.11
   H2O + Agmatine -> Putrescine + Urea  (cytosol)
   Genes: smc01967 or smc01802

3. glutamate putrescine ligase, EC 6.3.1.11
   ATP + L-Glutamate + Putrescine <-> H+ + ADP + Phosphate + gamma-L-Glutamylputrescine  (cytosol)
   Genes: smc01973

4. gamma-glutamylputrescine oxidoreductase, EC 1.4.3.-, 1.4.3.M3
   H2O + O2 + gamma-L-Glutamylputrescine <-> H2O2 + NH3 + gamma-glutamyl-gamma-butyraldehyde  (cytosol)
   Genes: smc01972

5. gamma-glutamyl-gamma-aminobutyraldehyde dehydrogenase, EC 1.2.1.-
   H2O + NAD + gamma-glutamyl-gamma-butyraldehyde <-> 2 H+ + NADH + gamma-Glutamyl-GABA  (cytosol)
   Genes: smc01971

6. N2-Acetyl-L-ornithine:2-oxoglutarate aminotransferase, EC 2.6.1.11
   2-Oxoglutarate + N-Acetylornithine <-> L-Glutamate + 2-Acetamido-5-oxopentanoate  (cytosol)
   Genes: smc02138 or smc02413

7. ATP:L-glutamate 5-phosphotransferase, EC 2.7.2.11
   H+ + ATP + L-Glutamate <-> ADP + L-Glutamyl 5-phosphate  (cytosol)
   Genes: smc03252 or smc03776

8. L-Glutamate-5-semialdehyde:NADP+ 5-oxidoreductase (phosphorylationg), EC 1.2.1.41
   NADPH + L-Glutamyl 5-phosphate -> NADP + Phosphate + L-Glutamate5-semialdehyde  (cytosol)
   Genes: smc03777

9. L-Glutamate 5-semialdehyde:NAD+ oxidoreductase, EC 1.2.1.88, 1.5.1.12
   H2O + NAD + L-Glutamate5-semialdehyde -> 2 H+ + NADH + L-Glutamate  (cytosol)
   Genes: smc02181

10. Acetyl-CoA:L-glutamate N-acetyltransferase, EC 2.3.1.1
   Acetyl-CoA + L-Glutamate -> H+ + CoA + N-Acetyl-L-glutamate  (cytosol)
   Genes: smc02450

11. N2-Acetyl-L-ornithine:L-glutamate N-acetyltransferase, EC 2.3.1.35
   L-Glutamate + N-Acetylornithine <-> Ornithine + N-Acetyl-L-glutamate  (cytosol)
   Genes: smc02450

12. L-Ornithine carboxy-lyase, EC 4.1.1.17
   H+ + Ornithine -> CO2 + Putrescine  (cytosol)
   Genes: sma0680 or sma0682 or smc02983

13. L-Ornithine ammonia-lyase(cyclizing), EC 4.3.1.12
   Ornithine -> H+ + L-Proline + NH3  (cytosol)
   Genes: smb21494

14. L-Proline:NAD+ 5-oxidoreductase, EC 1.5.1.2
   NAD + L-Proline <-> H+ + NADH + 1-Pyrroline-5-carboxylate  (cytosol)
   Genes: smb20003 or smc02677

15. Proline dehydrogenase, EC 1.5.99.8
   L-Proline + FAD <-> 1-Pyrroline-5-carboxylate + FADH2  (cytosol)
   Genes: smc02181

16. L-Proline:NADP+ 5-oxidoreductase, EC 1.5.1.2
   NADP + L-Proline <-> H+ + NADPH + 1-Pyrroline-5-carboxylate  (cytosol)
   Genes: smb20003 or smc02677

17. L-proline:NADP+ 2-oxidoreductase, EC 1.5.1.1, 1.5.1.21
   NADP + L-Proline <-> H+ + NADPH + 1-Pyrroline-2-carboxylate  (cytosol)
   Genes: smb20261

18. D-Proline:oxygen oxidoreductase (deaminating), EC 1.4.3.3
   O2 + D-Proline <-> H2O2 + 1-Pyrroline-2-carboxylate  (cytosol)
   Genes: smb20267

19. Carbamoyl-phosphate:L-ornithine carbamoyltransferase, EC 2.1.3.3
   Carbamoylphosphate + Ornithine -> 2 H+ + Phosphate + Citrulline  (cytosol)
   Genes: sma0695 or smc02137

20. N2-Acetyl-L-ornithine amidohydrolase, EC 3.5.1.14, 3.5.1.16
   H2O + N-Acetylornithine <-> Acetate + Ornithine  (cytosol)
   Genes: sma1836

21. ATP:N-acetyl-L-glutamate 5-phosphotransferase, EC 2.7.2.8
   H+ + ATP + N-Acetyl-L-glutamate <-> ADP + n-acetylglutamyl-phosphate  (cytosol)
   Genes: smc01726

22. N-Acetyl-L-glutamate-5-semialdehyde:NADP+ 5-oxidoreductase, EC 1.2.1.38
   NADPH + n-acetylglutamyl-phosphate -> NADP + Phosphate + 2-Acetamido-5-oxopentanoate  (cytosol)
   Genes: smc01801

23. L-glutamate 5-semialdehyde dehydratase (spontaneous)
   L-Glutamate5-semialdehyde -> H+ + H2O + 1-Pyrroline-5-carboxylate  (cytosol)
   Genes: none (spontaneous)

24. L-Arginine iminohydrolase, EC 3.5.3.6
   L-Arginine + H2O -> NH3 + Citrulline  (cytosol)
   Genes: sma0693 or sma1670

25. 4-Aminobutyraldehyde:NAD+ oxidoreductase, EC 1.2.1.3
   H2O + NADP + 4-Aminobutanal -> 2 H+ + NADPH + GABA  (cytosol)
   Genes: sma0796 or sma0220

26. L-Arginine amidinohydrolase, EC 3.5.3.1
   L-Arginine + H2O -> Ornithine + Urea  (cytosol)
   Genes: smc03091 or sma1711

27. trans-4-Hydroxy-L-proline 2-epimerase, EC 5.1.1.8
   trans-4-Hydroxy-L-proline <-> cis-4-Hydroxy-D-proline  (cytosol)
   Genes: smb20268

28. cis-4-Hydroxy-D-proline:oxygen oxidoreductase (deaminating), EC 1.4.3.3
   O2 + cis-4-Hydroxy-D-proline <-> H2O2 + 1-Pyrroline-4-hydroxy-2-carboxylate  (cytosol)
   Genes: smb20267

29. 1-Pyrroline-4-hydroxy-2-carboxylate aminohydrolase (decyclizing), EC 3.5.4.22
   H+ + H2O + 1-Pyrroline-4-hydroxy-2-carboxylate -> NH3 + 2,5-Dioxopentanoate  (cytosol)
   Genes: smb20259

30. 4-aminobutanal:NAD+ 1-oxidoreductase, EC 1.2.1.-, 1.2.1.19, 1.2.1.3
   H2O + NAD + 4-Aminobutanal -> 2 H+ + NADH + GABA  (cytosol)
   Genes: smc01656 or (sma0796 or sma0220)

31. trans-4-Hydroxy-L-proline:NAD+ oxidoreductase, EC 1.5.-.-
   FAD + trans-4-Hydroxy-L-proline <-> FADH2 + 3-Hydroxy-L-1-pyrroline-5-carboxylate  (cytosol)
   Genes: smc02181

Genes: sma0682, smc02983, smb20003, smc02677, smc02138, smc02413, smc02181, sma0680, smb20259, sma0693, sma1670, smc03777, smb21494, smc03252, smc03776, sma0796, sma0220, smc02450, smc03091, sma1711, smc01801, smb20268, smc01656, sma0695, smc02137, sma1836, smc01726, smc01967, smc01802, smc01973, smc01972, smc01971, smb20267, smb20261